One subsystem of iRS1597 (opencobra/m_model_collection), a genome-scale metabolic model of Arabidopsis thaliana: 15 reactions and 21 genes.
The model file names no subsystems; reactions are grouped by the subsystem or pathway that their identifiers have in BiGG, VMH, KEGG or MetaCyc, so a group may be only a fragment of its pathway.

- L-Tyrosine → Tyramine + CO2 in the cytoplasm. L-tyrosine carboxy-lyase (tyramine-forming), no gene assigned.
- L-Tyrosine → NH3 + 4-Coumarate in the cytoplasm. L-tyrosine ammonia-lyase (trans-p-hydroxycinnamate-forming), no gene assigned.
- 4-Fumarylacetoacetate + H2O ⇌ Fumarate + H+ + Acetoacetate in the cytoplasm. 4-fumarylacetoacetate fumarylhydrolase, encoded by AT1G12050.
- 3,4-Dihydroxy-L-phenylalanine → Dopamine + CO2 in the cytoplasm. 3,4-Dihydroxy-L-phenylalanine carboxy-lyase, encoded by AAS.
- H2O2 + 4-Hydroxyphenylacetaldehyde + NH3 → H2O + Oxygen + Tyramine in the cytoplasm. Tyramine:oxygen oxidoreductase(deaminating)(flavin-containing), encoded by (AT2G42490 and AT3G43670) or AO1.
- 4-Maleylacetoacetate + H+ → Homogentisate + Oxygen in the cytoplasm. Homogentisate:oxygen 1,2-oxidoreductase (decyclizing), no gene assigned.
- NADPH + Homogentisate + Oxygen → Gentisate aldehyde + CO2 + H2O + H+ + NADP+ in the cytoplasm. R02518_c, encoded by AT4G09520.
- ATP + 4-Hydroxyphenylacetate + CoA ⇌ Diphosphate + AMP + 4-Hydroxyphenylacetyl-CoA + H+ in the cytoplasm. 4-Hydroxyphenylacetate:CoA ligase (AMP-forming), encoded by OPCL1.
- 4-Hydroxyphenylacetyl-CoA + Glycine → p-Hydroxyphenylacetylglycine + H+ + CoA in the cytoplasm. R04777_c, encoded by CTF7.
- 4-Hydroxyphenylacetaldehyde + CO2 → H+ + 3-(4-Hydroxyphenyl)pyruvate in the cytoplasm. 4-hydroxyphenylpyruvate carboxy-lyase, no gene assigned.
- L-Dopachrome + H+ → 5,6-Dihydroxyindole + CO2 in the cytoplasm. L-dopachrome:oxygen oxidoreductase, no gene assigned.
- N-Methyltyramine + S-Adenosyl-L-methionine → S-Adenosyl-L-homocysteine + Hordenine in the cytoplasm. R03943_c, encoded by AT1G50000 or PRMT1A or DIM1A or AT3G13180 or PRMT6 or AT3G27180 or PRMT7 or PRMT11.
- 2-Hydroxyhepta-2,4-dienedioate → 2-Oxohept-3-enedioate in the cytoplasm. R04134_c, encoded by DCI1.
- H2O2 + NH3 + 3,4-Dihydroxyphenylacetaldehyde → H2O + Dopamine + Oxygen in the cytoplasm. 4-(2-Aminoethyl)-1,2-benzenediol:oxygen, encoded by (AT2G42490 and AT3G43670) or AO1.
- NADH + 3,4-Dihydroxymandelaldehyde + H+ ⇌ NAD+ + 3,4-Dihydroxyphenylethyleneglycol in the cytoplasm. 3,4-Dihydroxyphenylethyleneglycol:NAD+ oxidoreductase, encoded by AT1G22430 or AT1G22440 or AT5G42250 or HOT5.

Genes: AT1G12050, AAS, AT2G42490, AT3G43670, AO1, OPCL1, AT1G50000, PRMT1A, DIM1A, AT3G13180, PRMT6, AT3G27180, PRMT7, PRMT11, DCI1, CTF7, AT1G22430, AT1G22440, AT5G42250, HOT5, AT4G09520

Subsystem: Tyrosine metabolism